Glycerophospholipid Metabolism in Escherichia coli str. K-12 substr. MG1655 (part 2 of 2)
Subsystem of iJO1366 (DanniD3/REI601M_lokaverkefni), a genome-scale metabolic model of Escherichia coli str. K-12 substr. MG1655. It holds 246 reactions and 24 genes.

125. 2-acyl-glycerophospho-glycerol acyltransferase (n-C18:1), EC 2.3.1.40
   2-Acyl-sn-glycero-3-phosphoglycerol (n-C18:1) + ATP + octadecenoate (n-C18:1) => AMP + Phosphatidylglycerol (dioctadec-11-enoyl, n-C18:1) + Diphosphate  (cytosol)
   Genes: aas [b2836]

126. aldose reductase (acetol)
   Acetol + H+ + Nicotinamide adenine dinucleotide - reduced => (R)-Propane-1,2-diol + Nicotinamide adenine dinucleotide  (cytosol)
   Genes: gldA [b3945]

127. Glycerophosphodiester phosphodiesterase (Glycerophosphocholine), EC 3.1.4.46
   sn-Glycero-3-phosphocholine + H2O => Choline + Glycerol 3-phosphate + H+  (cytosol)
   Genes: ugpQ [b3449]

128. Glycerophosphodiester phosphodiesterase (Glycerophosphocholine), EC 3.1.4.46
   sn-Glycero-3-phosphocholine + H2O => Choline + Glycerol 3-phosphate + H+  (periplasm)
   Genes: glpQ [b2239]

129. Glycerophosphodiester phosphodiesterase (Glycerophosphoserine), EC 3.1.4.46
   Glycerophosphoserine + H2O => Glycerol 3-phosphate + H+ + L-Serine  (cytosol)
   Genes: ugpQ [b3449]

130. Glycerophosphodiester phosphodiesterase (Glycerophosphoserine), EC 3.1.4.46
   Glycerophosphoserine + H2O => Glycerol 3-phosphate + H+ + L-Serine  (periplasm)
   Genes: glpQ [b2239]

131. Glycerophosphodiester phosphodiesterase (Glycerophosphoinositol), EC 3.1.4.46
   sn-Glycero-3-phospho-1-inositol + H2O => Glycerol 3-phosphate + H+ + myo-Inositol  (cytosol)
   Genes: ugpQ [b3449]

132. Glycerophosphodiester phosphodiesterase (Glycerophosphoinositol), EC 3.1.4.46
   sn-Glycero-3-phospho-1-inositol + H2O => Glycerol 3-phosphate + H+ + myo-Inositol  (periplasm)
   Genes: glpQ [b2239]

133. Lysophospholipase L2 (2-acylglycerophosphotidate, n-C12:0), EC 3.1.1.5
   2-dodecanoyl-sn-glycerol 3-phosphate + H2O => Dodecanoate (n-C12:0) + Glycerol 3-phosphate + 2 H+  (cytosol)
   Genes: pldB [b3825]

134. Lysophospholipase L2 (2-acylglycerophosphotidate, n-C14:0), EC 3.1.1.5
   2-tetradecanoyl-sn-glycerol 3-phosphate + H2O => Glycerol 3-phosphate + 2 H+ + tetradecanoate (n-C14:0)  (cytosol)
   Genes: pldB [b3825]

135. Lysophospholipase L2 (2-acylglycerophosphotidate, n-C14:1), EC 3.1.1.5
   2-tetradec-7-enoyl-sn-glycerol 3-phosphate + H2O => Glycerol 3-phosphate + 2 H+ + tetradecenoate (n-C14:1)  (cytosol)
   Genes: pldB [b3825]

136. Lysophospholipase L2 (2-acylglycerophosphotidate, n-C16:0), EC 3.1.1.5
   2-hexadecanoyl-sn-glycerol 3-phosphate + H2O => Glycerol 3-phosphate + 2 H+ + Hexadecanoate (n-C16:0)  (cytosol)
   Genes: pldB [b3825]

137. Lysophospholipase L2 (2-acylglycerophosphotidate, n-C16:1), EC 3.1.1.5
   2-hexadec-9-enoyl-sn-glycerol 3-phosphate + H2O => Glycerol 3-phosphate + 2 H+ + Hexadecenoate (n-C16:1)  (cytosol)
   Genes: pldB [b3825]

138. Lysophospholipase L2 (2-acylglycerophosphotidate, n-C18:0), EC 3.1.1.5
   2-octadecanoyl-sn-glycerol 3-phosphate + H2O => Glycerol 3-phosphate + 2 H+ + octadecanoate (n-C18:0)  (cytosol)
   Genes: pldB [b3825]

139. Lysophospholipase L2 (2-acylglycerophosphotidate, n-C18:1), EC 3.1.1.5
   2-octadec-11-enoyl-sn-glycerol 3-phosphate + H2O => Glycerol 3-phosphate + 2 H+ + octadecenoate (n-C18:1)  (cytosol)
   Genes: pldB [b3825]

140. Lysophospholipase L2 (2-acylglycerophosphoethanolamine, n-C12:0), EC 3.1.1.5
   2-Acyl-sn-glycero-3-phosphoethanolamine (n-C12:0) + H2O => Dodecanoate (n-C12:0) + sn-Glycero-3-phosphoethanolamine + H+  (cytosol)
   Genes: pldB [b3825]

141. Lysophospholipase L2 (2-acylglycerophosphoethanolamine, n-C14:0), EC 3.1.1.5
   2-Acyl-sn-glycero-3-phosphoethanolamine (n-C14:0) + H2O => sn-Glycero-3-phosphoethanolamine + H+ + tetradecanoate (n-C14:0)  (cytosol)
   Genes: pldB [b3825]

142. Lysophospholipase L2 (2-acylglycerophosphoethanolamine, n-C14:1), EC 3.1.1.5
   2-Acyl-sn-glycero-3-phosphoethanolamine (n-C14:1) + H2O => sn-Glycero-3-phosphoethanolamine + H+ + tetradecenoate (n-C14:1)  (cytosol)
   Genes: pldB [b3825]

143. Lysophospholipase L2 (2-acylglycerophosphoethanolamine, n-C16:0), EC 3.1.1.5
   2-Acyl-sn-glycero-3-phosphoethanolamine (n-C16:0) + H2O => sn-Glycero-3-phosphoethanolamine + H+ + Hexadecanoate (n-C16:0)  (cytosol)
   Genes: pldB [b3825]

144. Lysophospholipase L2 (2-acylglycerophosphoethanolamine, n-C16:1), EC 3.1.1.5
   2-Acyl-sn-glycero-3-phosphoethanolamine (n-C16:1) + H2O => sn-Glycero-3-phosphoethanolamine + H+ + Hexadecenoate (n-C16:1)  (cytosol)
   Genes: pldB [b3825]

145. Lysophospholipase L2 (2-acylglycerophosphoethanolamine, n-C18:0), EC 3.1.1.5
   2-Acyl-sn-glycero-3-phosphoethanolamine (n-C18:0) + H2O => sn-Glycero-3-phosphoethanolamine + H+ + octadecanoate (n-C18:0)  (cytosol)
   Genes: pldB [b3825]

146. Lysophospholipase L2 (2-acylglycerophosphoethanolamine, n-C18:1), EC 3.1.1.5
   2-Acyl-sn-glycero-3-phosphoethanolamine (n-C18:1) + H2O => sn-Glycero-3-phosphoethanolamine + H+ + octadecenoate (n-C18:1)  (cytosol)
   Genes: pldB [b3825]

147. Lysophospholipase L2 (2-acylglycerophosphoglycerol, n-C12:0), EC 3.1.1.5
   2-Acyl-sn-glycero-3-phosphoglycerol (n-C12:0) + H2O => Dodecanoate (n-C12:0) + Glycerophosphoglycerol + H+  (cytosol)
   Genes: pldB [b3825]

148. Lysophospholipase L2 (2-acylglycerophosphoglycerol, n-C14:0), EC 3.1.1.5
   2-Acyl-sn-glycero-3-phosphoglycerol (n-C14:0) + H2O => Glycerophosphoglycerol + H+ + tetradecanoate (n-C14:0)  (cytosol)
   Genes: pldB [b3825]

149. Lysophospholipase L2 (2-acylglycerophosphoglycerol, n-C14:1), EC 3.1.1.5
   2-Acyl-sn-glycero-3-phosphoglycerol (n-C14:1) + H2O => Glycerophosphoglycerol + H+ + tetradecenoate (n-C14:1)  (cytosol)
   Genes: pldB [b3825]

150. Lysophospholipase L2 (2-acylglycerophosphoglycerol, n-C16:0), EC 3.1.1.5
   2-Acyl-sn-glycero-3-phosphoglycerol (n-C16:0) + H2O => Glycerophosphoglycerol + H+ + Hexadecanoate (n-C16:0)  (cytosol)
   Genes: pldB [b3825]

151. Lysophospholipase L2 (2-acylglycerophosphoglycerol, n-C16:1), EC 3.1.1.5
   2-Acyl-sn-glycero-3-phosphoglycerol (n-C16:1) + H2O => Glycerophosphoglycerol + H+ + Hexadecenoate (n-C16:1)  (cytosol)
   Genes: pldB [b3825]

152. Lysophospholipase L2 (2-acylglycerophosphoglycerol, n-C18:0), EC 3.1.1.5
   2-Acyl-sn-glycero-3-phosphoglycerol (n-C18:0) + H2O => Glycerophosphoglycerol + H+ + octadecanoate (n-C18:0)  (cytosol)
   Genes: pldB [b3825]

153. Lysophospholipase L2 (2-acylglycerophosphoglycerol, n-C18:1), EC 3.1.1.5
   2-Acyl-sn-glycero-3-phosphoglycerol (n-C18:1) + H2O => Glycerophosphoglycerol + H+ + octadecenoate (n-C18:1)  (cytosol)
   Genes: pldB [b3825]

154. phosphatidylglycerol phosphate phosphatase (periplasm, n-C14:0), EC 3.1.3.27
   H2O + Phosphatidylglycerophosphate (didodecanoyl, n-C12:0) => Phosphatidylglycerol (didodecanoyl, n-C12:0) + Phosphate  (periplasm)
   Genes: pgpA [b0418] or pgpB [b1278]

155. cardiolipin synthase (periplasmic, n-C12:0)
   2 Phosphatidylglycerol (didodecanoyl, n-C12:0) <=> cardiolipin (tetradodecanoyl, n-C12:0) + Glycerol  (periplasm)
   Genes: clsB [b0789] or clsA [b1249]

156. cardiolipin hydrolase (periplasm, n-C12:0)
   cardiolipin (tetradodecanoyl, n-C12:0) + H2O => H+ + 1,2-didodecanoyl-sn-glycerol 3-phosphate + Phosphatidylglycerol (didodecanoyl, n-C12:0)  (periplasm)

157. Phosphatidate phosphatase (periplasmic, n-C12:0), EC 3.1.3.4
   H2O + 1,2-didodecanoyl-sn-glycerol 3-phosphate => 1,2-Diacyl-sn-glycerol (didodecanoyl, n-C12:0) + Phosphate  (periplasm)
   Genes: pgpB [b1278]

158. Phospholipase A1 (phosphatidate, n-C12:0) (periplasm), EC 3.1.1.32
   H2O + 1,2-didodecanoyl-sn-glycerol 3-phosphate => 2-dodecanoyl-sn-glycerol 3-phosphate + Dodecanoate (n-C12:0)  (periplasm)
   Genes: pldA [b3821]

159. Phospholipase A2 (phosphatidate, n-C12:0) (periplasm), EC 3.1.1.4
   H2O + 1,2-didodecanoyl-sn-glycerol 3-phosphate => 1-dodecanoyl-sn-glycerol 3-phosphate + Dodecanoate (n-C12:0) + H+  (periplasm)
   Genes: pldA [b3821]

160. Lysophospholipase L1 (2-acylglycerophosphotidate, n-C12:0) (periplasm), EC 3.1.1.5
   1-dodecanoyl-sn-glycerol 3-phosphate + H2O => Dodecanoate (n-C12:0) + Glycerol 3-phosphate + H+  (periplasm)
   Genes: tesA [b0494]

161. Phospholipase A1 (phosphatidylglycerol, n-C12:0) (periplasm), EC 3.1.1.32
   H2O + Phosphatidylglycerol (didodecanoyl, n-C12:0) => 2-Acyl-sn-glycero-3-phosphoglycerol (n-C12:0) + Dodecanoate (n-C12:0) + H+  (periplasm)
   Genes: pldA [b3821]

162. Phospholipase A2 (phosphatidylglycerol, n-C12:0) (periplasm), EC 3.1.1.4
   H2O + Phosphatidylglycerol (didodecanoyl, n-C12:0) => 1-Acyl-sn-glycero-3-phosphoglycerol (n-C12:0) + Dodecanoate (n-C12:0) + H+  (periplasm)
   Genes: pldA [b3821]

163. Lysophospholipase L1 (2-acylglycerophosphoglycerol, n-C12:0) (periplasm), EC 3.1.1.5
   1-Acyl-sn-glycero-3-phosphoglycerol (n-C12:0) + H2O => Dodecanoate (n-C12:0) + Glycerophosphoglycerol + H+  (periplasm)
   Genes: tesA [b0494]

164. Glycerophosphodiester phosphodiesterase (Glycerophosphoglycerol), EC 3.1.4.46
   Glycerophosphoglycerol + H2O => Glycerol + Glycerol 3-phosphate + H+  (periplasm)
   Genes: glpQ [b2239]

165. cardiolipin synthase (periplasmic, n-C14:0)
   2 Phosphatidylglycerol (ditetradecanoyl, n-C14:0) <=> cardiolipin (tetratetradecanoyl, n-C14:0) + Glycerol  (periplasm)
   Genes: clsA [b1249] or clsB [b0789]

166. cardiolipin hydrolase (periplasm, n-C14:0)
   cardiolipin (tetratetradecanoyl, n-C14:0) + H2O => H+ + 1,2-ditetradecanoyl-sn-glycerol 3-phosphate + Phosphatidylglycerol (ditetradecanoyl, n-C14:0)  (periplasm)

167. Phosphatidate phosphatase (periplasmic, n-C14:0), EC 3.1.3.4
   H2O + 1,2-ditetradecanoyl-sn-glycerol 3-phosphate => 1,2-Diacyl-sn-glycerol (ditetradecanoyl, n-C14:0) + Phosphate  (periplasm)
   Genes: pgpB [b1278]

168. Phospholipase A1 (phosphatidate, n-C14:0) (periplasm), EC 3.1.1.32
   H2O + 1,2-ditetradecanoyl-sn-glycerol 3-phosphate => 2-tetradecanoyl-sn-glycerol 3-phosphate + tetradecanoate (n-C14:0)  (periplasm)
   Genes: pldA [b3821]

169. Phospholipase A2 (phosphatidate, n-C14:0) (periplasm), EC 3.1.1.4
   H2O + 1,2-ditetradecanoyl-sn-glycerol 3-phosphate => 1-tetradecanoyl-sn-glycerol 3-phosphate + H+ + tetradecanoate (n-C14:0)  (periplasm)
   Genes: pldA [b3821]

170. Lysophospholipase L1 (2-acylglycerophosphotidate, n-C14:0) (periplasm), EC 3.1.1.5
   1-tetradecanoyl-sn-glycerol 3-phosphate + H2O => Glycerol 3-phosphate + H+ + tetradecanoate (n-C14:0)  (periplasm)
   Genes: tesA [b0494]

171. Phospholipase A1 (phosphatidylglycerol, n-C14:0) (periplasm), EC 3.1.1.32
   H2O + Phosphatidylglycerol (ditetradecanoyl, n-C14:0) => 2-Acyl-sn-glycero-3-phosphoglycerol (n-C14:0) + H+ + tetradecanoate (n-C14:0)  (periplasm)
   Genes: pldA [b3821]

172. Phospholipase A2 (phosphatidylglycerol, n-C14:0) (periplasm), EC 3.1.1.4
   H2O + Phosphatidylglycerol (ditetradecanoyl, n-C14:0) => 1-Acyl-sn-glycero-3-phosphoglycerol (n-C14:0) + H+ + tetradecanoate (n-C14:0)  (periplasm)
   Genes: pldA [b3821]

173. Lysophospholipase L1 (2-acylglycerophosphoglycerol, n-C14:0) (periplasm), EC 3.1.1.5
   1-Acyl-sn-glycero-3-phosphoglycerol (n-C14:0) + H2O => Glycerophosphoglycerol + H+ + tetradecanoate (n-C14:0)  (periplasm)
   Genes: tesA [b0494]

174. cardiolipin synthase (periplasmic, n-C14:1)
   2 Phosphatidylglycerol (ditetradec-7-enoyl, n-C14:1) <=> cardiolipin (tetratetradec-7-enoyl, n-C14:1) + Glycerol  (periplasm)
   Genes: clsB [b0789] or clsA [b1249]

175. cardiolipin hydrolase (periplasm, n-C14:1)
   cardiolipin (tetratetradec-7-enoyl, n-C14:1) + H2O => H+ + 1,2-ditetradec-7-enoyl-sn-glycerol 3-phosphate + Phosphatidylglycerol (ditetradec-7-enoyl, n-C14:1)  (periplasm)

176. Phosphatidate phosphatase (periplasmic, n-C14:1), EC 3.1.3.4
   H2O + 1,2-ditetradec-7-enoyl-sn-glycerol 3-phosphate => 1,2-Diacyl-sn-glycerol (ditetradec-7-enoyl, n-C14:1) + Phosphate  (periplasm)
   Genes: pgpB [b1278]

177. Phospholipase A1 (phosphatidate, n-C14:1) (periplasm), EC 3.1.1.32
   H2O + 1,2-ditetradec-7-enoyl-sn-glycerol 3-phosphate => 2-tetradec-7-enoyl-sn-glycerol 3-phosphate + tetradecenoate (n-C14:1)  (periplasm)
   Genes: pldA [b3821]

178. Phospholipase A2 (phosphatidate, n-C14:1) (periplasm), EC 3.1.1.4
   H2O + 1,2-ditetradec-7-enoyl-sn-glycerol 3-phosphate => 1-tetradec-7-enoyl-sn-glycerol 3-phosphate + H+ + tetradecenoate (n-C14:1)  (periplasm)
   Genes: pldA [b3821]

179. Lysophospholipase L1 (2-acylglycerophosphotidate, n-C14:1) (periplasm), EC 3.1.1.5
   1-tetradec-7-enoyl-sn-glycerol 3-phosphate + H2O => Glycerol 3-phosphate + H+ + tetradecenoate (n-C14:1)  (periplasm)
   Genes: tesA [b0494]

180. Phospholipase A1 (phosphatidylglycerol, n-C14:1) (periplasm), EC 3.1.1.32
   H2O + Phosphatidylglycerol (ditetradec-7-enoyl, n-C14:1) => 2-Acyl-sn-glycero-3-phosphoglycerol (n-C14:1) + H+ + tetradecenoate (n-C14:1)  (periplasm)
   Genes: pldA [b3821]

181. Phospholipase A2 (phosphatidylglycerol, n-C14:1) (periplasm), EC 3.1.1.4
   H2O + Phosphatidylglycerol (ditetradec-7-enoyl, n-C14:1) => 1-Acyl-sn-glycero-3-phosphoglycerol (n-C14:1) + H+ + tetradecenoate (n-C14:1)  (periplasm)
   Genes: pldA [b3821]

182. Lysophospholipase L1 (2-acylglycerophosphoglycerol, n-C14:1) (periplasm), EC 3.1.1.5
   1-Acyl-sn-glycero-3-phosphoglycerol (n-C14:1) + H2O => Glycerophosphoglycerol + H+ + tetradecenoate (n-C14:1)  (periplasm)
   Genes: tesA [b0494]

183. cardiolipin synthase (periplasmic, n-C16:0)
   2 Phosphatidylglycerol (dihexadecanoyl, n-C16:0) <=> cardiolipin (tetrahexadecanoyl, n-C16:0) + Glycerol  (periplasm)
   Genes: clsB [b0789] or clsA [b1249]

184. cardiolipin hydrolase (periplasm, n-C16:0)
   cardiolipin (tetrahexadecanoyl, n-C16:0) + H2O => H+ + 1,2-dihexadecanoyl-sn-glycerol 3-phosphate + Phosphatidylglycerol (dihexadecanoyl, n-C16:0)  (periplasm)

185. Phosphatidate phosphatase (periplasmic, n-C16:0), EC 3.1.3.4
   H2O + 1,2-dihexadecanoyl-sn-glycerol 3-phosphate => 1,2-Diacyl-sn-glycerol (dihexadecanoyl, n-C16:0) + Phosphate  (periplasm)
   Genes: pgpB [b1278]

186. Phospholipase A1 (phosphatidate, n-C16:0) (periplasm), EC 3.1.1.32
   H2O + 1,2-dihexadecanoyl-sn-glycerol 3-phosphate => 2-hexadecanoyl-sn-glycerol 3-phosphate + Hexadecanoate (n-C16:0)  (periplasm)
   Genes: pldA [b3821]

187. Phospholipase A2 (phosphatidate, n-C16:0) (periplasm), EC 3.1.1.4
   H2O + 1,2-dihexadecanoyl-sn-glycerol 3-phosphate => 1-hexadecanoyl-sn-glycerol 3-phosphate + H+ + Hexadecanoate (n-C16:0)  (periplasm)
   Genes: pldA [b3821]

188. Lysophospholipase L1 (2-acylglycerophosphotidate, n-C16:0) (periplasm), EC 3.1.1.5
   1-hexadecanoyl-sn-glycerol 3-phosphate + H2O => Glycerol 3-phosphate + H+ + Hexadecanoate (n-C16:0)  (periplasm)
   Genes: tesA [b0494]

189. Phospholipase A1 (phosphatidylglycerol, n-C16:0) (periplasm), EC 3.1.1.32
   H2O + Phosphatidylglycerol (dihexadecanoyl, n-C16:0) => 2-Acyl-sn-glycero-3-phosphoglycerol (n-C16:0) + H+ + Hexadecanoate (n-C16:0)  (periplasm)
   Genes: pldA [b3821]

190. Phospholipase A2 (phosphatidylglycerol, n-C16:0) (periplasm), EC 3.1.1.4
   H2O + Phosphatidylglycerol (dihexadecanoyl, n-C16:0) => 1-Acyl-sn-glycero-3-phosphoglycerol (n-C16:0) + H+ + Hexadecanoate (n-C16:0)  (periplasm)
   Genes: pldA [b3821]

191. Lysophospholipase L1 (2-acylglycerophosphoglycerol, n-C16:0) (periplasm), EC 3.1.1.5
   1-Acyl-sn-glycero-3-phosphoglycerol (n-C16:0) + H2O => Glycerophosphoglycerol + H+ + Hexadecanoate (n-C16:0)  (periplasm)
   Genes: tesA [b0494]

192. cardiolipin synthase (periplasmic, n-C16:1)
   2 Phosphatidylglycerol (dihexadec-9-enoyl, n-C16:1) <=> cardiolipin (tetrahexadec-9-enoyl, n-C16:1) + Glycerol  (periplasm)
   Genes: clsA [b1249] or clsB [b0789]

193. cardiolipin hydrolase (periplasm, n-C16:1)
   cardiolipin (tetrahexadec-9-enoyl, n-C16:1) + H2O => H+ + 1,2-dihexadec-9-enoyl-sn-glycerol 3-phosphate + Phosphatidylglycerol (dihexadec-9-enoyl, n-C16:1)  (periplasm)

194. Phosphatidate phosphatase (periplasmic, n-C16:1), EC 3.1.3.4
   H2O + 1,2-dihexadec-9-enoyl-sn-glycerol 3-phosphate => 1,2-Diacyl-sn-glycerol (dihexadec-9-enoyl, n-C16:1) + Phosphate  (periplasm)
   Genes: pgpB [b1278]

195. Phospholipase A1 (phosphatidate, n-C16:1) (periplasm), EC 3.1.1.32
   H2O + 1,2-dihexadec-9-enoyl-sn-glycerol 3-phosphate => 2-hexadec-9-enoyl-sn-glycerol 3-phosphate + Hexadecenoate (n-C16:1)  (periplasm)
   Genes: pldA [b3821]

196. Phospholipase A2 (phosphatidate, n-C16:1) (periplasm), EC 3.1.1.4
   H2O + 1,2-dihexadec-9-enoyl-sn-glycerol 3-phosphate => 1-hexadec-9-enoyl-sn-glycerol 3-phosphate + H+ + Hexadecenoate (n-C16:1)  (periplasm)
   Genes: pldA [b3821]

197. Lysophospholipase L1 (2-acylglycerophosphotidate, n-C16:1) (periplasm), EC 3.1.1.5
   1-hexadec-9-enoyl-sn-glycerol 3-phosphate + H2O => Glycerol 3-phosphate + H+ + Hexadecenoate (n-C16:1)  (periplasm)
   Genes: tesA [b0494]

198. Phospholipase A1 (phosphatidylglycerol, n-C16:1) (periplasm), EC 3.1.1.32
   H2O + Phosphatidylglycerol (dihexadec-9-enoyl, n-C16:1) => 2-Acyl-sn-glycero-3-phosphoglycerol (n-C16:1) + H+ + Hexadecenoate (n-C16:1)  (periplasm)
   Genes: pldA [b3821]

199. Phospholipase A2 (phosphatidylglycerol, n-C16:1) (periplasm), EC 3.1.1.4
   H2O + Phosphatidylglycerol (dihexadec-9-enoyl, n-C16:1) => 1-Acyl-sn-glycero-3-phosphoglycerol (n-C16:1) + H+ + Hexadecenoate (n-C16:1)  (periplasm)
   Genes: pldA [b3821]

200. Lysophospholipase L1 (2-acylglycerophosphoglycerol, n-C16:1) (periplasm), EC 3.1.1.5
   1-Acyl-sn-glycero-3-phosphoglycerol (n-C16:1) + H2O => Glycerophosphoglycerol + H+ + Hexadecenoate (n-C16:1)  (periplasm)
   Genes: tesA [b0494]

201. cardiolipin synthase (periplasmic, n-C18:0)
   2 Phosphatidylglycerol (dioctadecanoyl, n-C18:0) <=> cardiolipin (tetraoctadecanoyl, n-C18:0) + Glycerol  (periplasm)
   Genes: clsB [b0789] or clsA [b1249]

202. cardiolipin hydrolase (periplasm, n-C18:0)
   cardiolipin (tetraoctadecanoyl, n-C18:0) + H2O => H+ + 1,2-dioctadecanoyl-sn-glycerol 3-phosphate + Phosphatidylglycerol (dioctadecanoyl, n-C18:0)  (periplasm)

203. Phosphatidate phosphatase (periplasmic, n-C18:0), EC 3.1.3.4
   H2O + 1,2-dioctadecanoyl-sn-glycerol 3-phosphate => 1,2-Diacyl-sn-glycerol (dioctadecanoyl, n-C18:0) + Phosphate  (periplasm)
   Genes: pgpB [b1278]

204. Phospholipase A1 (phosphatidate, n-C18:0) (periplasm), EC 3.1.1.32
   H2O + 1,2-dioctadecanoyl-sn-glycerol 3-phosphate => 2-octadecanoyl-sn-glycerol 3-phosphate + octadecanoate (n-C18:0)  (periplasm)
   Genes: pldA [b3821]

205. Phospholipase A2 (phosphatidate, n-C18:0) (periplasm), EC 3.1.1.4
   H2O + 1,2-dioctadecanoyl-sn-glycerol 3-phosphate => 1-octadecanoyl-sn-glycerol 3-phosphate + H+ + octadecanoate (n-C18:0)  (periplasm)
   Genes: pldA [b3821]

206. Lysophospholipase L1 (2-acylglycerophosphotidate, n-C18:0) (periplasm), EC 3.1.1.5
   1-octadecanoyl-sn-glycerol 3-phosphate + H2O => Glycerol 3-phosphate + H+ + octadecanoate (n-C18:0)  (periplasm)
   Genes: tesA [b0494]

207. Phospholipase A1 (phosphatidylglycerol, n-C18:0) (periplasm), EC 3.1.1.32
   H2O + Phosphatidylglycerol (dioctadecanoyl, n-C18:0) => 2-Acyl-sn-glycero-3-phosphoglycerol (n-C18:0) + H+ + octadecanoate (n-C18:0)  (periplasm)
   Genes: pldA [b3821]

208. Phospholipase A2 (phosphatidylglycerol, n-C18:0) (periplasm), EC 3.1.1.4
   H2O + Phosphatidylglycerol (dioctadecanoyl, n-C18:0) => 1-Acyl-sn-glycero-3-phosphoglycerol (n-C18:0) + H+ + octadecanoate (n-C18:0)  (periplasm)
   Genes: pldA [b3821]

209. Lysophospholipase L1 (2-acylglycerophosphoglycerol, n-C18:0) (periplasm), EC 3.1.1.5
   1-Acyl-sn-glycero-3-phosphoglycerol (n-C18:0) + H2O => Glycerophosphoglycerol + H+ + octadecanoate (n-C18:0)  (periplasm)
   Genes: tesA [b0494]

210. cardiolipin synthase (periplasmic, n-C18:1)
   2 Phosphatidylglycerol (dioctadec-11-enoyl, n-C18:1) <=> cardiolipin (tetraoctadec-11-enoyl, n-C18:1) + Glycerol  (periplasm)
   Genes: clsB [b0789] or clsA [b1249]

211. cardiolipin hydrolase (periplasm, n-C18:1)
   cardiolipin (tetraoctadec-11-enoyl, n-C18:1) + H2O => H+ + 1,2-dioctadec-11-enoyl-sn-glycerol 3-phosphate + Phosphatidylglycerol (dioctadec-11-enoyl, n-C18:1)  (periplasm)

212. Phosphatidate phosphatase (periplasmic, n-C18:1), EC 3.1.3.4
   H2O + 1,2-dioctadec-11-enoyl-sn-glycerol 3-phosphate => 1,2-Diacyl-sn-glycerol (dioctadec-11-enoyl, n-C18:1) + Phosphate  (periplasm)
   Genes: pgpB [b1278]

213. Phospholipase A1 (phosphatidate, n-C18:1) (periplasm), EC 3.1.1.32
   H2O + 1,2-dioctadec-11-enoyl-sn-glycerol 3-phosphate => 2-octadec-11-enoyl-sn-glycerol 3-phosphate + octadecenoate (n-C18:1)  (periplasm)
   Genes: pldA [b3821]

214. Phospholipase A2 (phosphatidate, n-C18:1) (periplasm), EC 3.1.1.4
   H2O + 1,2-dioctadec-11-enoyl-sn-glycerol 3-phosphate => 1-octadec-11-enoyl-sn-glycerol 3-phosphate + H+ + octadecenoate (n-C18:1)  (periplasm)
   Genes: pldA [b3821]

215. Lysophospholipase L1 (2-acylglycerophosphotidate, n-C18:1) (periplasm), EC 3.1.1.5
   1-octadec-11-enoyl-sn-glycerol 3-phosphate + H2O => Glycerol 3-phosphate + H+ + octadecenoate (n-C18:1)  (periplasm)
   Genes: tesA [b0494]

216. Phospholipase A1 (phosphatidylglycerol, n-C18:1) (periplasm), EC 3.1.1.32
   H2O + Phosphatidylglycerol (dioctadec-11-enoyl, n-C18:1) => 2-Acyl-sn-glycero-3-phosphoglycerol (n-C18:1) + H+ + octadecenoate (n-C18:1)  (periplasm)
   Genes: pldA [b3821]

217. Phospholipase A2 (phosphatidylglycerol, n-C18:1) (periplasm), EC 3.1.1.4
   H2O + Phosphatidylglycerol (dioctadec-11-enoyl, n-C18:1) => 1-Acyl-sn-glycero-3-phosphoglycerol (n-C18:1) + H+ + octadecenoate (n-C18:1)  (periplasm)
   Genes: pldA [b3821]

218. Lysophospholipase L1 (2-acylglycerophosphoglycerol, n-C18:1) (periplasm), EC 3.1.1.5
   1-Acyl-sn-glycero-3-phosphoglycerol (n-C18:1) + H2O => Glycerophosphoglycerol + H+ + octadecenoate (n-C18:1)  (periplasm)
   Genes: tesA [b0494]

219. phosphatidylglycerol phosphate phosphatase (periplasm, n-C14:0), EC 3.1.3.27
   H2O + Phosphatidylglycerophosphate (ditetradecanoyl, n-C14:0) => Phosphatidylglycerol (ditetradecanoyl, n-C14:0) + Phosphate  (periplasm)
   Genes: pgpA [b0418] or pgpB [b1278]

220. phosphatidylglycerol phosphate phosphatase (periplasm, n-C14:1), EC 3.1.3.27
   H2O + Phosphatidylglycerophosphate (ditetradec-7-enoyl, n-C14:1) => Phosphatidylglycerol (ditetradec-7-enoyl, n-C14:1) + Phosphate  (periplasm)
   Genes: pgpA [b0418] or pgpB [b1278]

221. phosphatidylglycerol phosphate phosphatase (periplasm, n-C16:0), EC 3.1.3.27
   H2O + Phosphatidylglycerophosphate (dihexadecanoyl, n-C16:0) => Phosphatidylglycerol (dihexadecanoyl, n-C16:0) + Phosphate  (periplasm)
   Genes: pgpA [b0418] or pgpB [b1278]

222. phosphatidylglycerol phosphate phosphatase (periplasm, n-C16:1), EC 3.1.3.27
   H2O + Phosphatidylglycerophosphate (dihexadec-9-enoyl, n-C16:1) => Phosphatidylglycerol (dihexadec-9-enoyl, n-C16:1) + Phosphate  (periplasm)
   Genes: pgpA [b0418] or pgpB [b1278]

223. phosphatidylglycerol phosphate phosphatase (periplasm, n-C18:0), EC 3.1.3.27
   H2O + Phosphatidylglycerophosphate (dioctadecanoyl, n-C18:0) => Phosphatidylglycerol (dioctadecanoyl, n-C18:0) + Phosphate  (periplasm)
   Genes: pgpA [b0418] or pgpB [b1278]

224. phosphatidylglycerol phosphate phosphatase (periplasm, n-C18:1), EC 3.1.3.27
   H2O + Phosphatidylglycerophosphate (dioctadec-11-enoyl, n-C18:1) => Phosphatidylglycerol (dioctadec-11-enoyl, n-C18:1) + Phosphate  (periplasm)
   Genes: pgpA [b0418] or pgpB [b1278]

225. Phospholipase A1 (phosphatidylethanolamine, n-C12:0) (periplasm), EC 3.1.1.32
   H2O + phosphatidylethanolamine (didodecanoyl, n-C12:0) => 2-Acyl-sn-glycero-3-phosphoethanolamine (n-C12:0) + Dodecanoate (n-C12:0) + H+  (periplasm)
   Genes: pldA [b3821]

226. Phospholipase A1 (phosphatidylethanolamine, n-C14:0) (periplasm), EC 3.1.1.32
   H2O + phosphatidylethanolamine (ditetradecanoyl, n-C14:0) => 2-Acyl-sn-glycero-3-phosphoethanolamine (n-C14:0) + H+ + tetradecanoate (n-C14:0)  (periplasm)
   Genes: pldA [b3821]

227. Phospholipase A1 (phosphatidylethanolamine, n-C14:1) (periplasm), EC 3.1.1.32
   H2O + phosphatidylethanolamine (ditetradec-7-enoyl, n-C14:1) => 2-Acyl-sn-glycero-3-phosphoethanolamine (n-C14:1) + H+ + tetradecenoate (n-C14:1)  (periplasm)
   Genes: pldA [b3821]

228. Phospholipase A1 (phosphatidylethanolamine, n-C16:0) (periplasm), EC 3.1.1.32
   H2O + phosphatidylethanolamine (dihexadecanoyl, n-C16:0) => 2-Acyl-sn-glycero-3-phosphoethanolamine (n-C16:0) + H+ + Hexadecanoate (n-C16:0)  (periplasm)
   Genes: pldA [b3821]

229. Phospholipase A1 (phosphatidylethanolamine, n-C16:1) (periplasm), EC 3.1.1.32
   H2O + phosphatidylethanolamine (dihexadec-9enoyl, n-C16:1) => 2-Acyl-sn-glycero-3-phosphoethanolamine (n-C16:1) + H+ + Hexadecenoate (n-C16:1)  (periplasm)
   Genes: pldA [b3821]

230. Phospholipase A1 (phosphatidylethanolamine, n-C18:0) (periplasm), EC 3.1.1.32
   H2O + phosphatidylethanolamine (dioctadecanoyl, n-C18:0) => 2-Acyl-sn-glycero-3-phosphoethanolamine (n-C18:0) + H+ + octadecanoate (n-C18:0)  (periplasm)
   Genes: pldA [b3821]

231. Phospholipase A1 (phosphatidylethanolamine, n-C18:1) (periplasm), EC 3.1.1.32
   H2O + phosphatidylethanolamine (dioctadec-11-enoyl, n-C18:1) => 2-Acyl-sn-glycero-3-phosphoethanolamine (n-C18:1) + H+ + octadecenoate (n-C18:1)  (periplasm)
   Genes: pldA [b3821]

232. Phospholipase A2 (phosphatidylethanolamine, n-C12:0) (periplasm), EC 3.1.1.4
   H2O + phosphatidylethanolamine (didodecanoyl, n-C12:0) => 1-Acyl-sn-glycero-3-phosphoethanolamine (n-C12:0) + Dodecanoate (n-C12:0) + H+  (periplasm)
   Genes: pldA [b3821]

233. Lysophospholipase L1 (2-acylglycerophosphoethanolamine, n-C12:0) (periplasm), EC 3.1.1.5
   1-Acyl-sn-glycero-3-phosphoethanolamine (n-C12:0) + H2O => Dodecanoate (n-C12:0) + sn-Glycero-3-phosphoethanolamine + H+  (periplasm)
   Genes: tesA [b0494]

234. Glycerophosphodiester phosphodiesterase (Glycerophosphoethanolamine), EC 3.1.4.46
   sn-Glycero-3-phosphoethanolamine + H2O => Ethanolamine + Glycerol 3-phosphate + H+  (periplasm)
   Genes: glpQ [b2239]

235. Phospholipase A2 (phosphatidylethanolamine, n-C14:0) (periplasm), EC 3.1.1.4
   H2O + phosphatidylethanolamine (ditetradecanoyl, n-C14:0) => 1-Acyl-sn-glycero-3-phosphoethanolamine (n-C14:0) + H+ + tetradecanoate (n-C14:0)  (periplasm)
   Genes: pldA [b3821]

236. Lysophospholipase L1 (2-acylglycerophosphoethanolamine, n-C14:0) (periplasm), EC 3.1.1.5
   1-Acyl-sn-glycero-3-phosphoethanolamine (n-C14:0) + H2O => sn-Glycero-3-phosphoethanolamine + H+ + tetradecanoate (n-C14:0)  (periplasm)
   Genes: tesA [b0494]

237. Phospholipase A2 (phosphatidylethanolamine, n-C14:1) (periplasm), EC 3.1.1.4
   H2O + phosphatidylethanolamine (ditetradec-7-enoyl, n-C14:1) => 1-Acyl-sn-glycero-3-phosphoethanolamine (n-C14:1) + H+ + tetradecenoate (n-C14:1)  (periplasm)
   Genes: pldA [b3821]

238. Lysophospholipase L1 (2-acylglycerophosphoethanolamine, n-C14:1) (periplasm), EC 3.1.1.5
   1-Acyl-sn-glycero-3-phosphoethanolamine (n-C14:1) + H2O => sn-Glycero-3-phosphoethanolamine + H+ + tetradecenoate (n-C14:1)  (periplasm)
   Genes: tesA [b0494]

239. Phospholipase A2 (phosphatidylethanolamine, n-C16:0) (periplasm), EC 3.1.1.4
   H2O + phosphatidylethanolamine (dihexadecanoyl, n-C16:0) => 1-Acyl-sn-glycero-3-phosphoethanolamine (n-C16:0) + H+ + Hexadecanoate (n-C16:0)  (periplasm)
   Genes: pldA [b3821]

240. Lysophospholipase L1 (2-acylglycerophosphoethanolamine, n-C16:0) (periplasm), EC 3.1.1.5
   1-Acyl-sn-glycero-3-phosphoethanolamine (n-C16:0) + H2O => sn-Glycero-3-phosphoethanolamine + H+ + Hexadecanoate (n-C16:0)  (periplasm)
   Genes: tesA [b0494]

241. Phospholipase A2 (phosphatidylethanolamine, n-C16:1) (periplasm), EC 3.1.1.4
   H2O + phosphatidylethanolamine (dihexadec-9enoyl, n-C16:1) => 1-Acyl-sn-glycero-3-phosphoethanolamine (n-C16:1) + H+ + Hexadecenoate (n-C16:1)  (periplasm)
   Genes: pldA [b3821]

242. Lysophospholipase L1 (2-acylglycerophosphoethanolamine, n-C16:1) (periplasm), EC 3.1.1.5
   1-Acyl-sn-glycero-3-phosphoethanolamine (n-C16:1) + H2O => sn-Glycero-3-phosphoethanolamine + H+ + Hexadecenoate (n-C16:1)  (periplasm)
   Genes: tesA [b0494]

243. Phospholipase A2 (phosphatidylethanolamine, n-C18:0) (periplasm), EC 3.1.1.4
   H2O + phosphatidylethanolamine (dioctadecanoyl, n-C18:0) => 1-Acyl-sn-glycero-3-phosphoethanolamine (n-C18:0) + H+ + octadecanoate (n-C18:0)  (periplasm)
   Genes: pldA [b3821]

244. Lysophospholipase L1 (2-acylglycerophosphoethanolamine, n-C18:0) (periplasm), EC 3.1.1.5
   1-Acyl-sn-glycero-3-phosphoethanolamine (n-C18:0) + H2O => sn-Glycero-3-phosphoethanolamine + H+ + octadecanoate (n-C18:0)  (periplasm)
   Genes: tesA [b0494]

245. Phospholipase A2 (phosphatidylethanolamine, n-C18:1) (periplasm), EC 3.1.1.4
   H2O + phosphatidylethanolamine (dioctadec-11-enoyl, n-C18:1) => 1-Acyl-sn-glycero-3-phosphoethanolamine (n-C18:1) + H+ + octadecenoate (n-C18:1)  (periplasm)
   Genes: pldA [b3821]

246. Lysophospholipase L1 (2-acylglycerophosphoethanolamine, n-C18:1) (periplasm), EC 3.1.1.5
   1-Acyl-sn-glycero-3-phosphoethanolamine (n-C18:1) + H2O => sn-Glycero-3-phosphoethanolamine + H+ + octadecenoate (n-C18:1)  (periplasm)
   Genes: tesA [b0494]